Phosphatidylcholine Biosynthesis PC(18:2(9Z,12Z)/16:0) (SMP0130989)

Organism: Mus musculus
Category: Metabolite Pathway / Metabolic

Description:
Phosphatidylcholines (PC) are a class of phospholipids that incorporate a phosphocholine headgroup into a diacylglycerol backbone. They are the most abundant phospholipid in eukaryotic cell membranes and has both structural and signalling roles. In eukaryotes, there exist two phosphatidylcholine biosynthesis pathways: the Kennedy pathway and the methylation pathway. The Kennedy pathway begins with the direct phosphorylation of free choline into phosphocholine followed by conversion into CDP-choline and subsequently phosphatidylcholine. It is the major synthesis route in animals. The methylation pathway involves the 3 successive methylations of phosphatidylethanolamine to form phosphatidylcholine. The first reaction of the Kennedy pathway involves the cytosol-localized enzyme choline/ethanolamine kinase catalyzing the conversion of choline into phosphocholine. Second, choline-phosphate cytidylyltransferase, localized to the endoplasmic reticulum membrane, catalyzes the conversion of phosphocholine to CDP-choline. Last, choline/ethanolaminephosphotransferase catalyzes phosphatidylcholine biosynthesis from CDP-choline. It requires either magnesium or manganese ions as cofactors. A parallel Kennedy pathway forms phosphatidylethanolamine from ethanolamine - the only difference being a different enzyme, ethanolamine-phosphate cytidylyltransferase, catalyzing the second step. Phosphatidylethanolamine is also synthesized from phosphatidylserine in the mitochondrial membrane by phosphatidylserine decarboxylase. Phosphatidylethanolamine funnels into the methylation pathway in which phosphatidylethanolamine N-methyltransferase (PEMT) then catalyzes three sequential N-methylation steps to convert phosphatidylethanolamine to phosphatidylcholine. PEMT uses S-adenosyl-L-methionine as a methyl donor.

Reactions among these elements:
1. Ethanolamine + Adenosine triphosphate => O-Phosphoethanolamine + Adenosine diphosphate + Hydrogen Ion; enzyme: Choline/ethanolamine kinase (Chka)
2. Cytidine triphosphate + O-Phosphoethanolamine => Pyrophosphate + CDP-ethanolamine; enzyme: Ethanolamine-phosphate cytidylyltransferase (Pcyt2)
3. CDP-ethanolamine + DG(18:2(9Z,12Z)/16:0/0:0) => Cytidine monophosphate + PE(18:2(9Z,12Z)/16:0); enzyme: Choline/ethanolaminephosphotransferase
4. S-Adenosylmethionine + PE(18:2(9Z,12Z)/16:0) => S-Adenosylhomocysteine + PE-NMe(18:2(9Z,12Z)/16:0); enzyme: Phosphatidylethanolamine N-methyltransferase
5. PE-NMe(18:2(9Z,12Z)/16:0) + S-Adenosylmethionine => PE-NMe2(18:2(9Z,12Z)/16:0) + S-Adenosylhomocysteine; enzyme: Phosphatidylethanolamine N-methyltransferase
6. S-Adenosylmethionine + PE-NMe2(18:2(9Z,12Z)/16:0) => S-Adenosylhomocysteine + PC(18:2(9Z,12Z)/16:0); enzyme: Phosphatidylethanolamine N-methyltransferase
7. Choline + Adenosine triphosphate => Phosphorylcholine + Adenosine diphosphate; enzyme: Choline/ethanolamine kinase (Chka)
8. Phosphorylcholine + Cytidine triphosphate + Hydrogen Ion => CDP-Choline + Pyrophosphate; enzyme: Choline-phosphate cytidylyltransferase (Pcyt1a)
9. CDP-Choline + DG(18:2(9Z,12Z)/16:0/0:0) => Cytidine monophosphate + Hydrogen Ion + PC(18:2(9Z,12Z)/16:0); enzyme: Choline/ethanolaminephosphotransferase
10. PS(18:2(9Z,12Z)/16:0) => PE(18:2(9Z,12Z)/16:0) + Carbon dioxide; enzyme: Phosphatidylserine decarboxylase

Proteins:
Ethanolamine-phosphate cytidylyltransferase (Pcyt2, Q922E4); Phosphatidylethanolamine N-methyltransferase (Pemt, Q61907); Phosphatidylethanolamine N-methyltransferase (Pemt, Q8R0I1); Choline-phosphate cytidylyltransferase; Choline/ethanolamine kinase; Choline/EthanolaminePhosphoTransferase

Genes in the diagram:
Chka, Cept1

Metabolites:
Adenosine diphosphate; Adenosine triphosphate; Carbon dioxide; CDP-Choline; CDP-ethanolamine; Choline; Cytidine monophosphate; Cytidine triphosphate; DG(18:2(9Z,12Z)/16:0/0:0); Ethanolamine; Hydrogen Ion; O-Phosphoethanolamine; PC(18:2(9Z,12Z)/16:0); PE(18:2(9Z,12Z)/16:0); PE-NMe(18:2(9Z,12Z)/16:0); PE-NMe2(18:2(9Z,12Z)/16:0); Phosphorylcholine; PS(18:2(9Z,12Z)/16:0); Pyrophosphate; S-Adenosylhomocysteine; S-Adenosylmethionine

References:
PMID 8307580, PMID 7918629, PMID 9148929, PMID 15489334, PMID 21183079, PMID 9714798, PMID 10706593, PMID 19468303